One subsystem of E. coli iAF1260 (cslavenc/allofbiologyateth), a genome-scale metabolic model of Escherichia coli str. K-12 substr. MG1655: 25 reactions and 32 genes.

1. aconitate isomerase (spontaneous), EC 5.3.3.7
   trans-Aconitate <-> cis-Aconitate  (cytosol)
   Genes: none (spontaneous)

2. Trans-aconitate methyltransferase, EC 2.1.1.144
   trans-Aconitate + S-Adenosyl-L-methionine -> E-3-carboxy-2-pentenedioate 6-methyl ester + S-Adenosyl-L-homocysteine  (cytosol)
   Genes: tam

3. apolipoprotein N-acyltransferase (phosphatidylethanolamine, periplasm)
   applipoprotein + phosphatidylethanolamine (dihexadecanoyl, n-C16:0) -> 2-Acyl-sn-glycero-3-phosphoethanolamine (n-C16:0) + lipoprotein  (periplasm)
   Genes: (lpp) and (lnt)

4. apolipoprotein N-acyltransferase (phosphatidylglycerol, periplasm)
   applipoprotein + Phosphatidylglycerol (dihexadecanoyl, n-C16:0) -> 2-Acyl-sn-glycero-3-phosphoglycerol (n-C16:0) + lipoprotein  (periplasm)
   Genes: (lpp) and (lnt)

5. ATP maintenance requirement, EC 3.6.1.15, 3.6.1.3, 3.6.1.5
   ATP + H2O -> ADP + H+ + Phosphate  (cytosol)

6. betaine-aldehyde dehydrogenase, EC 1.2.1.8
   Betaine aldehyde + H2O + NAD+ -> Glycine betaine + 2 H+ + NADH  (cytosol)
   Genes: betB

7. betaine-aldehyde dehydrogenase, EC 1.2.1.8
   Betaine aldehyde + H2O + NADP+ -> Glycine betaine + 2 H+ + NADPH  (cytosol)
   Genes: betB

8. catalase, EC 1.11.1.6
   2 Hydrogen peroxide -> 2 H2O + O2  (cytosol)
   Genes: (katE) or (katG) Closed in the default model.

9. Carbamate kinase, EC 2.7.2.2
   ATP + CO2 + Ammonium <-> ADP + Carbamoyl phosphate + 2 H+  (cytosol)
   Genes: (ybcF) or (yqeA) or (yahI)

10. Cyanide sulfurtransferase, EC 2.8.1.1
   Hydrogen cyanide + Thiosulfate -> H+ + Sulfite + Thiocyanate  (cytosol)
   Genes: glpE

11. DsbA protein reoxidation reaction (aerobic)
   periplasmic protein disulfide isomerase I (reduced) [periplasm] + Ubiquinone-8 [cytosol] -> periplasmic protein disulfide isomerase I (oxidized) [periplasm] + Ubiquinol-8 [cytosol]
   Genes: (dsbA) and (dsbB)

12. DsbA protein reoxidation reaction (anaerobic)
   periplasmic protein disulfide isomerase I (reduced) [periplasm] + Menaquinone 8 [cytosol] -> periplasmic protein disulfide isomerase I (oxidized) [periplasm] + Menaquinol 8 [cytosol]
   Genes: (dsbA) and (dsbB)

13. DsbC:glutathione thiotransferase
   protein disulfide isomerase II (oxidized) + 2 Reduced glutathione -> protein disulfide isomerase II (reduced) + Oxidized glutathione  (periplasm)
   Genes: dsbC

14. DsbD reductase
   fused thiol:disulfide interchange protein (oxidized) + Reduced thioredoxin -> fused thiol:disulfide interchange protein (reduced) + Oxidized thioredoxin  (cytosol)
   Genes: (dsbD) and (trxC) or (trxA) and (dsbD)

15. DsbG:glutathione thiotransferase
   periplasmic disulfide isomerase/thiol-disulphide oxidase (oxidized) + 2 Reduced glutathione -> periplasmic disulfide isomerase/thiol-disulphide oxidase (reduced) + Oxidized glutathione  (periplasm)
   Genes: dsbG

16. flavodoxin reductase (NADPH), EC 1.18.1.2
   flavodoxin (oxidized) - obsolete + H+ + NADPH -> flavodoxin (reduced) - obsolete + NADP+  (cytosol)
   Genes: (fpr) and (fldA) or (fpr) and (fldB)

17. glutaredoxin reductase, EC 1.8.4.2
   glutaredoxin (oxidized) + 2 Reduced glutathione -> glutaredoxin (reduced) + Oxidized glutathione  (cytosol)
   Genes: (grxA) or (grxB) or (grxD) or (grxC)

18. HCO3 equilibration reaction, EC 4.2.1.1
   CO2 + H2O <-> H+ + Bicarbonate  (cytosol)
   Genes: (can) or (cynT)

19. oxamate transcarbamoylase, EC 2.1.3.5
   Oxalureate + Phosphate -> Carbamoyl phosphate + Oxamate  (cytosol)

20. Phosphonate hydrogenase (periplasm)
   H2O + Phosphonate -> H2 + Phosphate  (periplasm)
   Genes: phoA

21. Selenophosphate synthase, EC 2.7.9.3
   ATP + H2O + Selenide -> AMP + Phosphate + Selenophosphate  (cytosol)
   Genes: selD

22. superoxide dismutase, EC 1.15.1.1
   2 H+ + 2 Superoxide anion -> Hydrogen peroxide + O2  (cytosol)
   Genes: (sodA) or (sodB) Closed in the default model.

23. superoxide dismutase, EC 1.15.1.1
   2 H+ + 2 Superoxide anion -> Hydrogen peroxide + O2  (periplasm)
   Genes: sodC Closed in the default model.

24. hydrogen peroxide reductase (thioredoxin), EC 1.11.1.15, 1.11.1.16
   Hydrogen peroxide + Reduced thioredoxin -> 2 H2O + Oxidized thioredoxin  (cytosol)
   Genes: (trxA) and (bcp) or (trxC) and (bcp)

25. uricase, EC 1.7.3.3
   2 H2O + O2 + Urate -> Allantoin + CO2 + Hydrogen peroxide  (cytosol)

Genes: tam, lpp, lnt, betB, katE, katG, ybcF, yqeA, yahI, glpE, dsbA, dsbB, dsbC, dsbD, trxC, trxA, dsbG, fpr, fldA, fldB, grxA, grxB, grxD, grxC, can, cynT, phoA, selD, sodA, sodB, sodC, bcp

Subsystem: Unassigned